# Sulfur cycle - Leptospira interrogans serovar Lai 56601
KEGG pathway lil01320
Organism: Leptospira interrogans serovar Lai 56601 (Prokaryotes > Bacteria > Spirochaetota > Leptospira)
The steps and any description are KEGG's general ones. This genome's genes are matched to them by orthology.
Class: Pathway map

[Assimilatory sulfate reduction, sulfate => H2S (module M00176, partly present)]
1) Sulfate => Adenylyl sulfate. ATP + Sulfate <=> Diphosphate + Adenylyl sulfate (R00529, EC 2.7.7.4). Catalysed by sulfate adenylyltransferase subunit 1: cysN (LA_4219); sulfate adenylyltransferase subunit 2: cysD (LA_4220).
2) Adenylyl sulfate => 3'-Phosphoadenylyl sulfate. Reaction R00509. No gene is listed for this step.
3) 3'-Phosphoadenylyl sulfate => Sulfite. Thioredoxin + 3'-Phosphoadenylyl sulfate <=> Thioredoxin disulfide + Sulfite + Adenosine 3',5'-bisphosphate (R02021, EC 1.8.4.8). Catalysed by phosphoadenosine phosphosulfate reductase: cysH (LA_4221).
4) Sulfite => Hydrogen sulfide. Hydrogen sulfide + 6 Oxidized ferredoxin + 3 H2O <=> Sulfite + 6 Reduced ferredoxin + 6 H+ (R00859, EC 1.8.7.1). Catalysed by sulfite reductase (ferredoxin): cysI (LA_4216).

[Further reactions]
* Hydrogen sulfide => L-Cysteine. O-Acetyl-L-serine + Hydrogen sulfide <=> L-Cysteine + Acetate (R00897, EC 2.5.1.47). Catalysed by cysteine synthase: cysK (LA_1719), cysK (LA_2097).

[Modules complete in this genome]
* Cysteine biosynthesis, serine => cysteine (M00021)
